One subsystem of AGORA2 Salmonella enterica subsp enterica serovar Agona str 17 H 06, a genome-scale metabolic model of Salmonella enterica subsp enterica serovar Agona str 17 H 06, version 2.01: 226 reactions and 110 genes.

reaction | equation | compartment | EC | gene rule | PMID
Demand for ATP, Cytosolic | ATP + H2O => ADP + H+ + phosphate | cytosol | - | - | -
DNA replication | => DNA replication | cytosol | - | unknown genes and SA17_RS20695 and (SA17_RS13545 or WP_001281271.1) and unknown gene and SA17_RS10275 and SA17_RS18025 and SA17_RS15925 and unknown gene and SA17_RS26800 and SA17_RS26005 and (SA17_RS26445 or WP_000918865.1) and unknown gene and (WP_000072046.1 or SA17_RS26015) and SA17_RS25600 and SA17_RS08830 and SA17_RS18975 and SA17_RS23250 and SA17_RS13315 and unknown genes and SA17_RS08795 and (WP_000059093.1 or SA17_RS26000) | -
Protein biosynthesis | => Protein biosynthesis | cytosol | - | SA17_RS24675 and SA17_RS24705 and (SA17_RS23985 or SA17_RS28290) and SA17_RS26875 and SA17_RS09320 and SA17_RS17600 and unknown gene and SA17_RS24720 and SA17_RS14820 and SA17_RS24625 and SA17_RS26775 and SA17_RS16630 and SA17_RS24635 and SA17_RS12485 and SA17_RS24710 and SA17_RS12730 and SA17_RS12675 and SA17_RS17240 and SA17_RS24700 and SA17_RS06110 and SA17_RS10285 and SA17_RS24730 and SA17_RS08125 and SA17_RS09835 and SA17_RS24630 and SA17_RS09305 and SA17_RS25215 and SA17_RS28545 and SA17_RS24715 and SA17_RS07070 and SA17_RS21890 and SA17_RS24685 and SA17_RS14860 and SA17_RS24565 and SA17_RS21190 and SA17_RS17235 and SA17_RS16615 and (WP_001285165.1 or SA17_RS24780) and SA17_RS12735 and unknown gene and SA17_RS27225 and unknown gene and SA17_RS28555 and SA17_RS13890 and SA17_RS09300 and SA17_RS27235 and SA17_RS24555 and SA17_RS24660 and SA17_RS28550 and SA17_RS24740 and SA17_RS12680 and SA17_RS24735 and SA17_RS26660 and SA17_RS25995 and SA17_RS24620 and SA17_RS17595 and SA17_RS24680 and SA17_RS24750 and SA17_RS12480 and SA17_RS24650 and SA17_RS24665 and SA17_RS24690 and SA17_RS05275 and SA17_RS09315 and SA17_RS26440 and SA17_RS24645 and (SA17_RS23255 or SA17_RS18100) and SA17_RS24695 and SA17_RS24655 and (SA17_RS06570 or SA17_RS18095) and SA17_RS27240 and SA17_RS24670 and SA17_RS17765 and SA17_RS24640 and SA17_RS09310 and unknown gene and SA17_RS27640 | -
RNA transcription | => RNA transcription | cytosol | - | (WP_001031038.1 or SA17_RS12410) and SA17_RS14060 and SA17_RS24745 and (SA17_RS25990 or WP_000239725.1) and (WP_001120159.1 or SA17_RS26450) and SA17_RS06590 and unknown gene and SA17_RS16620 and SA17_RS28535 and unknown gene and SA17_RS28540 and SA17_RS26415 and unknown gene | -
Boundary reactions, cytosol, leaves the system: 4-Hydroxy-benzyl alcohol; 5-deoxyribose; 5-Methylthio-D-ribose; S-Adenosyl-4-methylthio-2-oxobutanoate; Hydroquinone; Sodium; Biotin; 5-Deoxyadenosine; [ThiS protein].
Boundary reactions, cytosol, both ways: 4,5-dihydroxy-2,3-pentanedione; Produced biomass; Peptidoglycan polymer (n-1 subunits); 5,6-Dimethylbenzimidazole; Sulfur; Thiocarboxy-[ThiS protein].
Boundary reactions, extracellular space, both ways: (S)-propane-1,2-diol; 1,5-Diaminopentane; 2-Dehydro-3-deoxy-D-gluconate; 2-Demethylmenaquinone 8; (3,4-dihydroxyphenyl)acetate; L-dopa; 3-Hydroxyphenylacetate; 4-Aminobutanoate; 5-Aminosalicylic Acid (Mesalamine); 5-Fluorouracil; 7-Aminoclonazepam; chenodeoxycholate; Acetate; N-Acetyl-5-Aminosalicylic Acid; Acetaldehyde; N-acetyl-D-glucosamine; N-Acetylisoniazid; N-acetylneuraminate; Adenine; Adenosine; Adenosylcobalamin; 2-Oxoglutarate; D-alanine; L-alanine; L-alanyl-L-aspartate; L-alanyl-L-glutamine; L-alanyl-L-glutamate; L-alanylglycine; L-alanyl-L-histidine; L-alanyl-L-leucine; L-alanyl-L-threonine; Allantoin; 7-Amino Nitrozepam; L-arabinose; Arabinotriose; Arbutin; L-arginine; L-aspartate; benzoate; Benzamide; calcium(2+); Cob(I)alamin; Cob(II)alamin; Cadmium; L-cysteinylglycine; Chloramphenicol; Cholate; Citrate; Chloride; Carbon dioxide; Co2+; L-Carnitine; cytosine; crotonobetaine; Cu2+; L-cysteine; Cytidine; Clonazepam; 2-deoxyadenosine; deoxycholic acid; Deoxycytidine; Gemcitabine; 2,2-Difluorodeoxyuridine; glycochenodeoxycholate; Deoxyguanosine; Deoxyinosine; Dimethyl sulfide; Dimethyl sulfoxide; Dopamine; 2-deoxy-D-ribose; Deoxyuridine; Ethanolamine; Ethanol; 5-Fluorocytosine; Fe2+; Fe3+; Ferrichrome; Formate; D-Fructose; L-Fucose 1-phosphate; L-fucose; Fumarate; D-Glucose 6-phosphate; D-Galactose; D-Galactarate; galactitol; D-Galacturonate; D-Glucosamine; gamma-butyrobetaine; glycolaldehyde; glycocholate; D-glucose; D-gluconate; D-glucarate(2-); D-glucuronate; L-glutamine; L-glutamate; Glycine; Glycyl-L-asparagine; Glycyl-L-aspartate; glycine betaine; Glycerol; Glycerol 3-phosphate; Gly-Cys; Glycyl-L-glutamine; Glycyl-L-glutamate; Glycylleucine; Glycyl-L-methionine; Glycylphenylalanine; Glycylproline; Glycyl-L-tyrosine; Guanosine; proton; Water; Hydrogen sulfide; Hexadecanoate (n-C16:0); Hg2+; L-histidine; Hypoxanthine; L-Idonate; L-isoleucine; myo-inositol; Inosine; Isoniazid; potassium; D-lactate; L-lactate; L-leucine; L-lysine; L-malate; Maltose; Maltohexaose; maltotriose; D-Mannose; D-Mannose 6-phosphate; mannotriose (beta-1,4); Melibiose; methanol; D-Methionine; L-methionine; L-methionyl-L-alanine; L-methionine-R-sulfoxide; L-Methionine Sulfoxide; magnesium; Mn2+; D-Mannitol; Menaquinone 8; Sodium; Nitrosochloramphenicol; Ammonium.
Boundary reactions, extracellular space, both ways: nickel; NMN; Nitrite; Nitrate; Nitrazepam, Benzalin, Neozepam; O2; Oxaloacetate; octadecanoate (n-C18:0); Ornithine; oxalate(2-); Lead; p-Cresol; L-phenylalanine; Protoheme; hydrogenphosphate; Pimelate; (R)-Pantothenate; Propionate; Diphosphate; Phenylpropanoate; L-proline; Putrescine; Pyruvate; D-ribose; L-Rhamnose; Salicin; D-glucitol; selenate; selenite; D-serine; L-serine; Siroheme; sulfate; Spermidine; Succinate; Sucrose; Taurine; taurocholate; taurochenodeoxycholate; Taurodeoxycholic acid; Thiamin; L-threonine; Thymidine; trimethylamine; Trimethylamine N-oxide; Trehalose; L-tryptophan; thiosulfate(2-); tetradecanoate (n-C14:0); L-tyrosine; uracil; Uridine; L-valine; Xanthine; xanthosine; aldehydo-D-xylose; Zinc.

Subsystem: Exchange/demand reaction